Pathway: Cationic antimicrobial peptide (CAMP) resistance - Mycobacterium sp. VKM Ac-1817D
KEGG pathway myv01503
Organism: Mycobacterium sp. VKM Ac-1817D (Prokaryotes > Bacteria > Actinomycetota > Mycobacterium)
Projected from a reference pathway through KEGG orthologs, so not all of it need apply to this organism.
Class: Human Diseases > Drug resistance: antimicrobial

Genes
  G155_28040: N-acetylmuramoyl-L-alanine amidase [K01448; EC 3.5.1.28]
  G155_30150: N-acetylmuramoyl-L-alanine amidase [K01448; EC 3.5.1.28]
  G155_22010: serine protease [K04771; EC 3.4.21.107]
  G155_00070: peptidylprolyl isomerase [K03767; EC 5.2.1.8]
